purine deoxyribonucleosides degradation I in an organism or community that the file does not name
Subsystem of Chalmers_halov2 (helloftroy/PhD-Programs), a genome-scale metabolic model of an organism or community that the file does not name. It holds 4 reactions and 2 genes.
The model file names no subsystems; reactions are grouped by the subsystem or pathway that their identifiers have in BiGG, VMH, KEGG or MetaCyc, so a group may be only a fragment of its pathway.

- Phosphate + Deoxyadenosine <-> Adenine + 2-Deoxy-D-ribose 1-phosphate in the cytosol. Purine-nucleoside phosphorylase (Deoxyadenosine), encoded by TD01GL000923.
- Phosphate + Deoxyinosine <-> 2-Deoxy-D-ribose 1-phosphate + Hypoxanthine in the cytosol. Purine-nucleoside phosphorylase (Deoxyinosine), encoded by TD01GL000923.
- Phosphate + Deoxyguanosine <-> 2-Deoxy-D-ribose 1-phosphate + Guanine in the cytosol. Purine-nucleoside phosphorylase (Deoxyguanosine), encoded by TD01GL000923.
- H2O + Deoxyadenosine + H+ -> Ammonium + Deoxyinosine in the cytosol. Deoxyadenosine deaminase, encoded by TD01GL001707.